EMBL GEMs Streptomyces rubidus CGMCC 4 2026: Phosphate and sulfur
Organism: Streptomyces rubidus CGMCC 4 2026
7 reactions and 1 gene.
The model file names no subsystems; reactions are grouped by the subsystem or pathway that their identifiers have in BiGG, VMH, KEGG or MetaCyc, so a group may be only a fragment of its pathway.

reaction | equation | compartment | EC | gene rule | PMID
FMN dependent monooxygenase  ethanesulfonate | O2 + Ethanesulfonate + Flavin mononucleotide reduced → Acetaldehyde + FMN + H+ + H2O + Sulfite | cytosol | - | WP_075018337.1 | -
FmnRD dependent monooxygenase  methanesulfonate | Methanesulfonate + O2 + Flavin mononucleotide reduced → Formaldehyde + FMN + H+ + H2O + Sulfite | cytosol | - | WP_075018337.1 | -
FMN dependent monooxygenase  butanesulfonate | O2 + Butanesulfonate + Flavin mononucleotide reduced → Butanal + FMN + H+ + H2O + Sulfite | cytosol | - | WP_075018337.1 | -
FMN dependent monooxygenase  hexanesulfonate | O2 + Flavin mononucleotide reduced + Hexanesulfonate → FMN + H+ + H2O + Sulfite + Hexanal | cytosol | - | WP_075018337.1 | -
FMN dependent monooxygenase  taurine | O2 + Taurine + Flavin mononucleotide reduced → FMN + H+ + H2O + Sulfite + Aminoacetaldehyde | cytosol | - | WP_075018337.1 | -
FMN dependent monooxygenase  sulfoacetate | O2 + Flavin mononucleotide reduced + Sulfoacetate → FMN + Glyoxylate + H+ + H2O + Sulfite | cytosol | - | WP_075018337.1 | -
FMN dependent monooxygenase  isethionate | O2 + Flavin mononucleotide reduced + Isethionate → FMN + Glycolaldehyde + H+ + H2O + Sulfite | cytosol | - | WP_075018337.1 | -